Pyrimidine catabolism in Streptococcus oralis SK313
Subsystem of AGORA2 Streptococcus oralis SK313, a genome-scale metabolic model of Streptococcus oralis SK313, version 2.01. It holds 11 reactions and 7 genes.

1. DCMP Deaminase (DCMPDA), EC 3.5.4.12
   dCMP + H2O + H+ <=> dUMP + Ammonium  (cytosol)
   Genes: Streptococcus_oralis_SK313__.RAST.CDS.1167

2. 5-Nucleotidase (dUMP) (NTD1), EC 3.1.3.5, 3.1.3.89
   dUMP + H2O => Deoxyuridine + phosphate  (cytosol)
   Genes: Streptococcus_oralis_SK313__.RAST.CDS.1709

3. DUTP Diphosphatase (DUTPDP), EC 3.6.1.-, 3.6.1.23, 3.6.1.9
   dUTP + H2O => dUMP + H+ + Diphosphate  (cytosol)
   Genes: Streptococcus_oralis_SK313__.RAST.CDS.57

4. 5-Nucleotidase (UMP) (NTD2), EC 3.1.3.5
   H2O + UMP => phosphate + Uridine  (cytosol)
   Genes: Streptococcus_oralis_SK313__.RAST.CDS.1709

5. Pyrimidine-Nucleoside Phosphorylase (Uracil) (PYNP2r), EC 2.4.2.2, 2.4.2.3
   phosphate + Uridine <=> alpha-D-Ribose 1-phosphate + uracil  (cytosol)
   Genes: Streptococcus_oralis_SK313__.RAST.CDS.592 or (Streptococcus_oralis_SK313__.RAST.CDS.1305 or Streptococcus_oralis_SK313__.RAST.CDS.116)

6. pyrimidine nucleoside phosphorylase cytosine (PYNP1r), EC 2.4.2.2
   cytosine + alpha-D-Ribose 1-phosphate <=> Cytidine + phosphate  (cytosol)
   Genes: Streptococcus_oralis_SK313__.RAST.CDS.592

7. Cytidine Deaminase (CYTD), EC 3.5.4.5
   Cytidine + H2O + H+ => Ammonium + Uridine  (cytosol)
   Genes: Streptococcus_oralis_SK313__.RAST.CDS.594

8. 5-Nucleotidase (dCMP) (NTD3), EC 3.1.3.5, 3.1.3.89
   dCMP + H2O => Deoxycytidine + phosphate  (cytosol)
   Genes: Streptococcus_oralis_SK313__.RAST.CDS.1709

9. Deoxycytidine Deaminase (DCYTD), EC 3.5.4.5
   Deoxycytidine + H2O + H+ => Deoxyuridine + Ammonium  (cytosol)
   Genes: Streptococcus_oralis_SK313__.RAST.CDS.594

10. 5-Nucleotidase (CMP) (NTD4), EC 3.1.3.5, 3.1.3.91
   CMP + H2O => Cytidine + phosphate  (cytosol)
   Genes: Streptococcus_oralis_SK313__.RAST.CDS.1709

11. 5-Nucleotidase (dTMP) (NTD5), EC 3.1.3.35, 3.1.3.5, 3.1.3.89
   dTMP + H2O => phosphate + Thymidine  (cytosol)
   Genes: Streptococcus_oralis_SK313__.RAST.CDS.1709

Genes: Streptococcus_oralis_SK313__.RAST.CDS.594, Streptococcus_oralis_SK313__.RAST.CDS.1167, Streptococcus_oralis_SK313__.RAST.CDS.57, Streptococcus_oralis_SK313__.RAST.CDS.1709, Streptococcus_oralis_SK313__.RAST.CDS.592, Streptococcus_oralis_SK313__.RAST.CDS.1305, Streptococcus_oralis_SK313__.RAST.CDS.116